MD3_refined (SystemsBioinformatics/pub-data): Pyruvate metabolism
Organism: Lactiplantibacillus plantarum WCFS1
8 reactions and 9 genes.

- Reduced glutathione + D-Lactaldehyde + Nicotinamide adenine dinucleotide <=> H+ + (R)-S-Lactoylglutathione + Nicotinamide adenine dinucleotide - reduced in the cytosol. D-Lactaldehyde NAD+ oxidoreductase (glutathione-formylating), encoded by lp_3054.
- L-Lactate + Nicotinamide adenine dinucleotide <=> H+ + Nicotinamide adenine dinucleotide - reduced + Pyruvate in the cytosol. L-lactate dehydrogenase (EC 1.1.1.27), encoded by lp_0537.
- Coenzyme A + Nicotinamide adenine dinucleotide + Pyruvate => Acetyl-CoA + CO2 + Nicotinamide adenine dinucleotide - reduced in the cytosol. Pyruvate dehydrogenase (EC 1.2.1.-, 1.2.1.51, 1.2.4.1, 1.8.1.4, 2.3.1.12), encoded by lp_2151.
- Coenzyme A + Pyruvate <=> Acetyl-CoA + Formate in the cytosol. Pyruvate formate lyase (EC 2.3.1.54), encoded by lp_3313 and lp_3314.
- Acetyl-CoA + Phosphate <=> Acetyl phosphate + Coenzyme A in the cytosol. Phosphotransacetylase (EC 2.3.1.8), encoded by lp_0807.
- ATP + Bicarbonate + Pyruvate => ADP + H+ + Oxaloacetate + Phosphate in the cytosol. Pyruvate carboxylase (EC 6.4.1.1), encoded by lp_2136.
- H+ + O2 + Phosphate + Pyruvate => Acetyl phosphate + CO2 + Hydrogen peroxide in the cytosol. Pyruvate oxidase, encoded by lp_0849.
- ADP + H+ + Phosphoenolpyruvate => ATP + Pyruvate in the cytosol. Pyruvate kinase (EC 2.7.1.40), encoded by lp_1897.